Alanine, aspartate and glutamate metabolism in Mycoplasma penetrans (strain HF-2)
Subsystem of Path2Models BMID000000141275, a genome-scale metabolic model of Mycoplasma penetrans (strain HF-2). It holds 12 reactions and 11 genes.
The model assigns no subsystems; reactions are grouped by the KEGG pathway of their KEGG reaction, so a group may be only a fragment of its pathway. Arrows are two-way because the pipeline did not curate directions.

1. N6-(1,2-dicarboxyethyl)AMP AMP-lyase (fumarate-forming) (MNXR514_i), EC 4.3.2.2
   AMP + fumarate(2-) ⇌ N(6)-(1,2-dicarboxylatoethyl)-AMP(4-)  (intracellular)
   Genes: MYPE5820 or MetaCyc_GJBP_608_MONOMER

2. IMP:L-aspartate ligase (GDP-forming) (MNXR54990_i), EC 6.3.4.4
   H(+) + IMP(2-) + L-aspartate(1-) + GTP ⇌ 2 H(+) + GDP(2-) + N(6)-(1,2-dicarboxylatoethyl)-AMP(4-) + phosphate  (intracellular)
   Genes: MYPE5830 or MetaCyc_GJBP_454_MONOMER or MetaCyc_GJBP_609_MONOMER

3. carbamoyl-phosphate:L-aspartate carbamoyltransferase (MNXR856_i), EC 2.1.3.2
   H(+) + N-carbamoyl-L-aspartate(2-) + phosphate ⇌ carbamoyl phosphate(2-) + L-aspartate(1-)  (intracellular)
   Genes: MYPE7890 or MetaCyc_GJBP_820_MONOMER

4. L-aspartate:ammonia ligase (AMP-forming) (MNXR844_i), EC 6.3.1.1, 6.3.5.4
   H(+) + diphosphate(3-) + AMP + L-asparagine zwitterion ⇌ NH4(+) + ATP + L-aspartate(1-)  (intracellular)
   Genes: MYPE1480 or MetaCyc_GJBP_156_MONOMER

5. L-Asparagine amidohydrolase (MNXR842_i), EC 3.5.1.1, 3.5.1.38, 3.5.5.4
   NH4(+) + L-aspartate(1-) ⇌ L-asparagine zwitterion + H2O  (intracellular)
   Genes: MYPE1480

6. L-aspartate:L-glutamine amido-ligase (AMP-forming) (MNXR33036_i), EC 6.3.5.4
   H2O + ATP + L-glutamine zwitterion + L-aspartate(1-) ⇌ H(+) + diphosphate(3-) + AMP + L-asparagine zwitterion + L-glutamate  (intracellular)
   Genes: MYPE1480

7. L-glutamine:D-fructose-6-phosphate isomerase (deaminating) (MNXR37162_i), EC 2.6.1.16
   L-glutamine zwitterion + beta-D-fructofuranose 6-phosphate(2-) ⇌ 2-ammonio-2-deoxy-D-glucopyranose 6-phosphate(1-) + L-glutamate  (intracellular)
   Genes: MYPE1760

8. L-Glutamine amidohydrolase (MNXR32746_i), EC 1.4.1.13, 1.4.7.1, 3.5.1.2, 3.5.1.38, 4.3.3.6, 6.3.5.4, 6.3.5.5
   H2O + L-glutamine zwitterion ⇌ NH4(+) + L-glutamate  (intracellular)

9. hydrogen-carbonate:L-glutamine amido-ligase (ADP-forming, carbamate-phosphorylating) (MNXR33037_i), EC 6.3.5.5
   H2O + 2 ATP + L-glutamine zwitterion + bicarbonate ⇌ 2 H(+) + carbamoyl phosphate(2-) + 2 ADP + L-glutamate + phosphate  (intracellular)

10. Carbon-dioxide:ammonia ligase (ADP-forming,carbamate-phosphorylating) (MNXR6370_i), EC 6.3.4.16
   3 H(+) + carbamoyl phosphate(2-) + 2 ADP + phosphate ⇌ CO(2) + NH4(+) + H2O + 2 ATP  (intracellular)
   Genes: MYPE6100

11. L-Citrulline:L-aspartate ligase (AMP-forming) (MNXR783_i), EC 6.3.4.5
   H(+) + diphosphate(3-) + AMP + (N(omega)-L-arginino)succinate(1-) ⇌ L-citrulline zwitterion + ATP + L-aspartate(1-)  (intracellular)

12. 2-(Nomega-L-arginino)succinate arginine-lyase (fumarate-forming) (MNXR782_i), EC 4.3.2.1
   L-argininium(1+) + fumarate(2-) ⇌ (N(omega)-L-arginino)succinate(1-)  (intracellular)

Genes: MYPE5820, MetaCyc_GJBP_608_MONOMER, MYPE5830, MetaCyc_GJBP_454_MONOMER, MetaCyc_GJBP_609_MONOMER, MYPE7890, MetaCyc_GJBP_820_MONOMER, MYPE1480, MetaCyc_GJBP_156_MONOMER, MYPE1760, MYPE6100